EMBL GEMs Obesumbacterium proteus DSM 2777: Glycine, serine, alanine, and threonine metabolism
Organism: Obesumbacterium proteus DSM 2777
3 reactions and 3 genes.
The model file names no subsystems; reactions are grouped by the subsystem or pathway that their identifiers have in BiGG, VMH, KEGG or MetaCyc, so a group may be only a fragment of its pathway.

1. Glycine C acetyltransferase  irreversible (GLYATi), EC 2.3.1.37
   L-2-Amino-3-oxobutanoate + CoA => Acetyl-CoA + Glycine  (cytosol)
   Genes: WP_061553164.1

2. L-allo-Threonine Aldolase (THRA2i), EC 4.1.2.5
   L-Allo-threonine => Acetaldehyde + Glycine  (cytosol)
   Genes: WP_046359173.1 or WP_061554206.1

3. Threonine aldolase (THRAi), EC 4.1.2.5
   L-Threonine => Acetaldehyde + Glycine  (cytosol)
   Genes: WP_046359173.1 or WP_061554206.1

Genes: WP_061553164.1, WP_046359173.1, WP_061554206.1